Valine, leucine and isoleucine degradation in Corynebacterium argentoratense DSM 44202
Subsystem of 1348662.3 (emmamglass/ProbioticsAndWomensHealth), a genome-scale metabolic model of Corynebacterium argentoratense DSM 44202. It holds 13 reactions and 19 genes.
The model file names no subsystems; reactions are grouped by the subsystem or pathway that their identifiers have in BiGG, VMH, KEGG or MetaCyc, so a group may be only a fragment of its pathway.
The model names genes by KEGG entries, such as agg:C1N71_08175. These are probably homologs, not this organism's own genes.

reaction | equation | compartment | EC | gene rule | PMID
rxn35544_c: 3-Hydroxy-2-methylpropanoate:NAD+ oxidoreductase | (2R)-3-hydroxy-2-methylpropanoate + NAD <-> (2S)-2-methyl-3-oxopropanoate + NADH + H+ | cytosol | 1.1.1.31, 1.1.1.35 | agg:C1N71_08175 or blut:EW640_11700 or caz:CARG_00215 | -
rxn35548_c: Methylmalonate-Semialdehyde Dehydrogenase (Acylating) | NAD + CoA + (2S)-2-methyl-3-oxopropanoate <-> NADH + CO2 + Propionyl-CoA | cytosol | 1.2.1.27 | caz:CARG_00220 | -
rxn20619_c: Propionyl-Coa Carboxylase | Propionyl-CoA + ATP + H2CO3 -> D-methylmalonyl-CoA + ADP + Phosphate + H+ | cytosol | 6.4.1.3 | caz:CARG_01710 or caz:CARG_07740 or caz:CARG_01695 or cpg:CP316_10075 | -
rxn01996_c: Methylmalonyl-Coa Epimerase | L-methylmalonyl-CoA <-> D-methylmalonyl-CoA | cytosol | 5.1.99.1 | pste:PSTEL_15820 or caz:CARG_06375 | -
rxn02949_c: (S)-3-Hydroxyisobutyryl-CoA hydro-lyase | Methacrylyl-CoA + H2O <-> (S)-3-Hydroxyisobutyryl-CoA | cytosol | 4.2.1.17 | dex:HWD60_13890 or caz:CARG_08380 or caz:CARG_03020 or caz:CARG_02380 | -
rxn35541_c: Enoyl-Coa Hydratase, 3-Hydroxyisovaleryl-Coa Forming | Dimethylacryloyl-CoA + H2O <-> 3-Hydroxyisovaleryl-CoA | cytosol | 4.2.1.17 | dex:HWD60_13890 or caz:CARG_08380 or caz:CARG_03020 or caz:CARG_02380 | -
rxn37861_c: Unsaturated Acyl-Coa Hydratase | 2-methyl-3-hydroxy-butyryl-CoA <-> Tiglyl-CoA + H2O | cytosol | 4.2.1.17 | dex:HWD60_13890 or caz:CARG_08380 or caz:CARG_03020 or caz:CARG_02380 | -
rxn38055_c: Valine Transaminase | L-Valine + 2-Oxoglutarate <-> 3-Methyl-2-oxobutanoate + L-Glutamate | cytosol | 2.6.1.42, 2.6.1.6 | caz:CARG_06860 | -
rxn38053_c: Isoleucine Transaminase | L-Isoleucine + 2-Oxoglutarate <-> 3MOP + L-Glutamate | cytosol | 2.6.1.42 | caz:CARG_06860 | -
rxn38054_c: BRANCHED-CHAINAMINOTRANSFERLEU-RXN | L-Leucine + 2-Oxoglutarate <-> 4MOP + L-Glutamate | cytosol | 2.6.1.42, 2.6.1.6, 2.6.1.67 | caz:CARG_06860 | -
rxn02926_c: L-3-Amino-isobutanoate:2-oxoglutarate aminotransferase | L-3-Amino-isobutyrate + 2-Oxoglutarate <-> 3-Oxo-2-methylpropanoate + L-Glutamate | cytosol | 2.6.1.22 | caz:CARG_06980 | -
rxn35545_c: (2S,3S)-3-hydroxy-2-methylbutanoyl-CoA:NAD+ oxidoreductase | NAD + 2-methyl-3-hydroxy-butyryl-CoA <-> 2-Methylacetoacetyl-CoA + NADH + H+ | cytosol | 1.1.1.178, 1.1.1.35 | aln:AS19_06730 | -
rxn20202_c: (R)-Methylmalonyl-Coa Coa-Carbonylmutase | L-methylmalonyl-CoA <-> Succinyl-CoA | cytosol | 5.4.99.2 | caz:CARG_04930 or caz:CARG_04925 | -

Genes: agg:C1N71_08175, blut:EW640_11700, caz:CARG_00215, caz:CARG_01710, caz:CARG_07740, caz:CARG_01695, cpg:CP316_10075, dex:HWD60_13890, caz:CARG_08380, caz:CARG_03020, caz:CARG_02380, caz:CARG_06860, aln:AS19_06730, caz:CARG_04930, caz:CARG_04925, caz:CARG_06980, caz:CARG_00220, pste:PSTEL_15820, caz:CARG_06375